Benzoate degradation in an organism or community that the file does not name
Subsystem of 1496.3129.PATRIC.KEGGprot.bhi (csbl/cdifficile_diet_interactions), a genome-scale metabolic model of an organism or community that the file does not name. It holds 4 reactions and 9 genes.
The model file names no subsystems; reactions are grouped by the subsystem or pathway that their identifiers have in BiGG, VMH, KEGG or MetaCyc, so a group may be only a fragment of its pathway.
The model names genes by KEGG entries, such as pnp:IJ22_48610. These are probably homologs, not this organism's own genes.

1. 2-Hydroxymuconate-Semialdehyde Formylhydrolase (rxn01896_c), EC 3.7.1.9
   2-Hydroxymuconic semialdehyde + H2O → Formate + H+ + Oxopent-4-enoate  (cytosol)
   Genes: pnp:IJ22_48610

2. 4-Carboxymuconolactone carboxy-lyase (rxn02483_c), EC 4.1.1.44
   4-Carboxymuconolactone + H+ → CO2 + 3-oxoadipate-enol-lactone  (cytosol)
   Genes: mhu:Mhun_2735 or rsc:RCFBP_11121

3. 4-Carboxymethylbut-3-en-4-olide enol-lactonohydrolase (rxn02144_c), EC 3.1.1.24
   3-oxoadipate-enol-lactone + H2O ⇌ 3-Oxoadipate + H+  (cytosol)
   Genes: hru:Halru_2066 or fsu:Fisuc_1824 or bcl:ABC1120 or prt:AUC31_05655 or play:DNR44_016215

4. 2,5-Dihydro-5-oxofuran-2-acetate lyase (decyclizing) (rxn15641_c), EC 5.5.1.1
   cis,cis-Muconate + H+ ⇌ (+)-Muconolactone  (cytosol)
   Genes: bkw:BkAM31D_16425

Genes: pnp:IJ22_48610, hru:Halru_2066, fsu:Fisuc_1824, bcl:ABC1120, prt:AUC31_05655, play:DNR44_016215, mhu:Mhun_2735, rsc:RCFBP_11121, bkw:BkAM31D_16425